KBase model GCF_000242635.2: Lysine biosynthesis
Organism: Solitalea canadensis DSM 3403
8 reactions and 5 genes.
The model file names no subsystems; reactions are grouped by the subsystem or pathway that their identifiers have in BiGG, VMH, KEGG or MetaCyc, so a group may be only a fragment of its pathway.

reaction | equation | compartment | EC | gene rule | PMID
rxn01972_c0: N6-Acetyl-LL-2,6-diaminoheptanedioate amidohydrolase | H2O + N-acetyl-LL-2,6-diaminopimelate ⇌ Acetate + LL-2,6-Diaminopimelate | cytosol | 3.5.1.47 | SOLCA_RS20070 | -
rxn01974_c0: LL-2,6-Diaminoheptanedioate 2-epimerase | LL-2,6-Diaminopimelate ⇌ meso-2,6-Diaminopimelate | cytosol | 5.1.1.7 | SOLCA_RS18465 | -
rxn02011_c0: UDP-N-acetylmuramoyl-L-alanyl-D-glutamate:(L)-meso-2,6-diaminoheptanedioate gamma-ligase (ADP-forming) | ATP + meso-2,6-Diaminopimelate + UDP-N-acetylmuramoyl-L-alanyl-D-glutamate → ADP + Phosphate + H+ + UDP-N-acetylmuramoyl-L-alanyl-D-gamma-glutamyl-meso-2-6-diaminopimelate | cytosol | 6.3.2.13 | SOLCA_RS13410 | -
rxn03164_c0: UDP-N-acetylmuramoyl-L-alanyl-D-glutamyl-meso-2,6-diaminoheptanedioate:D-alanyl-D-alanine ligase(ADP-forming) | ATP + Ala-Ala + UDP-N-acetylmuramoyl-L-alanyl-D-gamma-glutamyl-meso-2-6-diaminopimelate → ADP + Phosphate + H+ + UDP-N-acetylmuramoyl-L-alanyl-D-glutamyl-6-carboxy-L-lysyl-D-alanyl- D-alanine | cytosol | 6.3.2.10, 6.3.2.15 | - | -
rxn00313_c0: meso-2,6-diaminoheptanedioate carboxy-lyase (L-lysine-forming) | H+ + meso-2,6-Diaminopimelate → CO2 + L-Lysine | cytosol | 4.1.1.20 | SOLCA_RS09225 | -
rxn03012_c0: rxn03012 | L-2-Amino-6-oxopimelate → H2O + H+ + tetrahydrodipicolinate | cytosol | 3.5.99.- | - | -
rxn03031_c0: Succinyl-CoA:2,3,4,5-tetrahydropyridine-2,6-dicarboxylate N-succinyltransferase | CoA + N-Succinyl-L-2-amino-6-oxopimelate → H2O + Succinyl-CoA + tetrahydrodipicolinate | cytosol | 2.3.1.117 | SOLCA_RS02400 | -
rxn02929_c0: 2,3,4,5-Tetrahydrodipicolinate:NADP+ oxidoreductase | NADPH + H+ + Dihydrodipicolinate → NADP + tetrahydrodipicolinate | cytosol | 1.3.1.26 | - | -

Genes: SOLCA_RS18465, SOLCA_RS20070, SOLCA_RS13410, SOLCA_RS09225, SOLCA_RS02400